One subsystem of KBase model GCF_000018285.1, a genome-scale metabolic model of Shewanella pealeana ATCC 700345: 3 reactions and 3 genes.
The model file names no subsystems; reactions are grouped by the subsystem or pathway that their identifiers have in BiGG, VMH, KEGG or MetaCyc, so a group may be only a fragment of its pathway.

- ATP + L-Alanine + UDP-MurNAc → ADP + Phosphate + H+ + UDP-N-acetylmuramoyl-L-alanine in the cytosol. UDP-N-acetylmuramate:L-alanine ligase (ADP-forming) (EC 6.3.2.8), encoded by SPEA_RS20025.
- ATP + D-Glutamate + UDP-N-acetylmuramoyl-L-alanine → ADP + Phosphate + H+ + UDP-N-acetylmuramoyl-L-alanyl-D-glutamate in the cytosol. UDP-N-acetylmuramoyl-L-alanine:D-glutamate ligase(ADP-forming) (EC 6.3.2.9), encoded by SPEA_RS20040.
- L-Glutamate ⇌ D-Glutamate in the cytosol. glutamate racemase (EC 5.1.1.3), encoded by SPEA_RS00865.

Subsystem: D-Glutamine and D-glutamate metabolism